photorespiration in an organism or community that the file does not name
Subsystem of Model Exported from COBRA Toolbox (emilpaulitz/PCM), a genome-scale metabolic model of an organism or community that the file does not name. It holds 7 reactions and 8 genes.

1. (S)-malate:NAD+ oxidoreductase, EC 1.1.1.37
   NAD+ + Malate <-> NADH + Oxaloacetate + H+, proton  (chloroplast)
   Genes: ATN13_3G43270
   Rhea 21432, 21433; KEGG R00342; MetaNetX MNXR101439

2. 5,10-Methylenetetrahydrofolate:glycine hydroxymethyltransferase, EC 2.1.2.1
   H2O, water + Glycine + 5,10-Methylenetetrahydrofolate <-> Serine + 5,6,7,8-Tetrahydrofolate  (chloroplast)
   Genes: ATN13_4G39690
   Rhea 15481, 15482; KEGG R00945; MetaNetX MNXR188117

3. glycerate transporter
   Glycerate [chloroplast] <-> D-glycerate [cytosol] + photorespiration exchange constraint [chloroplast]

4. glycolate transporter
   Glycolate [chloroplast] <-> Glycolate [cytosol] + photorespiration exchange constraint [chloroplast]

5. GCEA kinase, EC 2.7.1.31
   Adenosine 5-triphosphate + Glycerate -> Adenosine 5-diphosphate + H+, proton + 3-Phosphoglycerate  (chloroplast)
   Genes: ATN13_1G72570
   Rhea 23516, 23517; KEGG R01514; MetaNetX MNXR100328

6. RuBisCO, EC 4.1.1.39
   O2, oxygen + Ribulose 1,5-bisphosphate + 3 rubisco carboxylation/oxygenation constraint -> 2 H+, proton + 3-Phosphoglycerate + 2-Phosphoglycolate  (chloroplast)
   Genes: (ATN13_CG10310 and (ATN13_1G60070 or ATN13_5G38350 or ATN13_5G38360)) or (ATN13_CG10310 and (ATN13_1G60070 or ATN13_5G38350 or ATN13_5G38360)) or (ATN13_CG10310 and (ATN13_1G60070 or ATN13_5G38350 or ATN13_5G38360)) or (ATN13_CG10310 and (ATN13_1G60070 or ATN13_5G38350 or ATN13_5G38360))
   Rhea 36631, 36632; KEGG R03140; MetaNetX MNXR191183

7. 2-phosphoglycolate phosphohydrolase, EC 3.1.3.18
   H2O, water + 2-Phosphoglycolate -> Orthophosphate + Glycolate  (chloroplast)
   Genes: ATN13_5G37000
   Rhea 14369, 14370; KEGG R01334; MetaNetX MNXR102543